Glycerophospholipid metabolism in Bacteroides sp 2 1 33B (part 2 of 2)
Subsystem of AGORA2 Bacteroides sp 2 1 33B, a genome-scale metabolic model of Bacteroides sp 2 1 33B, version 2.01. It holds 183 reactions and 21 genes.

- ATP + Glycerol → ADP + Glycerol 3-phosphate + proton in the cytosol. Glycerol Kinase (EC 2.7.1.30), encoded by 469589.3.peg.2303. Rhea 21647; KEGG R00847; MetaNetX MNXR100348.
- 1,2-Diacyl-sn-glycerol (didodecanoyl, n-C12:0) + ATP → ADP + proton + 1,2-didodecanoyl-sn-glycerol 3-phosphate in the cytosol. diacylglycerol kinase (n-C12:0) (EC 2.7.1.107), encoded by 469589.3.peg.2508. MetaNetX MNXR94179.
- CTP + proton + 1,2-didodecanoyl-sn-glycerol 3-phosphate → CDP-1,2-didodecanoylglycerol + Diphosphate in the cytosol. CDP-diacylglycerol synthetase (n-C12:0) (EC 2.7.7.41), encoded by 469589.3.peg.2399. MetaNetX MNXR68647.
- CDP-1,2-didodecanoylglycerol + L-serine → CMP + proton + phosphatidylserine (didodecanoyl, n-C12:0) in the cytosol. Phosphatidylserine syntase (n-C12:0) (EC 2.7.8.8), encoded by 469589.3.peg.3132. MetaNetX MNXR69812.
- proton + phosphatidylserine (didodecanoyl, n-C12:0) → Carbon dioxide + phosphatidylethanolamine (didodecanoyl, n-C12:0) in the cytosol. Phosphatidylserine decarboxylase (n-C12:0) (EC 4.1.1.65), encoded by 469589.3.peg.3133. MetaNetX MNXR84034.
- Water + phosphatidylethanolamine (didodecanoyl, n-C12:0) → 2-Acyl-sn-glycero-3-phosphoethanolamine (n-C12:0) + laurate + proton in the cytosol. Phospholipase A1 (phosphatidylethanolamine, n-C12:0) (EC 3.1.1.32), encoded by 469589.3.peg.3859. MetaNetX MNXR94245.
- 2-Acyl-sn-glycero-3-phosphoethanolamine (n-C12:0) + Water → laurate + sn-Glycero-3-phosphoethanolamine + proton in the cytosol. Lysophospholipase L2 (2-acylglycerophosphoethanolamine, n-C12:0) (EC 3.1.1.5), encoded by 469589.3.peg.2898. MetaNetX MNXR94217.
- Water + phosphatidylethanolamine (didodecanoyl, n-C12:0) → 1-Acyl-sn-glycero-3-phosphoethanolamine (n-C12:0) + laurate + proton in the cytosol. Phospholipase A2 (phosphatidylethanolamine, n-C12:0) (EC 3.1.1.4), encoded by 469589.3.peg.3859. MetaNetX MNXR94256.
- 1-Acyl-sn-glycero-3-phosphoethanolamine (n-C12:0) + Water → laurate + sn-Glycero-3-phosphoethanolamine + proton in the cytosol. Lysophospholipase L1 (2-acylglycerophosphoethanolamine, n-C12:0) (EC 3.1.1.5), encoded by 469589.3.peg.2898. MetaNetX MNXR94194.
- Water + 1,2-didodecanoyl-sn-glycerol 3-phosphate → 2-dodecanoyl-sn-glycerol 3-phosphate + laurate in the cytosol. Phospholipase A1 (phosphatidate, n-C12:0) (EC 3.1.1.32), encoded by 469589.3.peg.3859. MetaNetX MNXR69721.
- 2-dodecanoyl-sn-glycerol 3-phosphate + Water → laurate + Glycerol 3-phosphate + 2 proton in the cytosol. Lysophospholipase L2 (2-acylglycerophosphotidate, n-C12:0) (EC 3.1.1.5), encoded by 469589.3.peg.2898. MetaNetX MNXR69347.
- Water + 1,2-didodecanoyl-sn-glycerol 3-phosphate → 1-acyl-sn-glycerol 3-phosphate(2-) + laurate + proton in the cytosol. Phospholipase A2 (phosphatidate, n-C12:0) (EC 3.1.1.4), encoded by 469589.3.peg.3859. MetaNetX MNXR69743.
- 1-acyl-sn-glycerol 3-phosphate(2-) + Dodecanoyl-ACP (n-C12:0ACP) → acyl carrier protein + 1,2-didodecanoyl-sn-glycerol 3-phosphate in the cytosol. 1-tetradecanoyl-sn-glycerol 3-phosphate O-acyltransferase (n-C12:0) (EC 2.3.1.51), encoded by 469589.3.peg.2900. MetaNetX MNXR68311.
- 1-acyl-sn-glycerol 3-phosphate(2-) + Water → laurate + Glycerol 3-phosphate + proton in the cytosol. Lysophospholipase L1 (2-acylglycerophosphotidate, n-C12:0) (EC 3.1.1.5), encoded by 469589.3.peg.2898. MetaNetX MNXR3269.
- 1,2-Diacyl-sn-glycerol (ditetradecanoyl, n-C14:0) + ATP → ADP + proton + 1,2-ditetradecanoyl-sn-glycerol 3-phosphate in the cytosol. diacylglycerol kinase (n-C14:0) (EC 2.7.1.107), encoded by 469589.3.peg.2508. MetaNetX MNXR94180.
- 1,2-Diacyl-sn-glycerol (ditetradec-7-enoyl, n-C14:1) + ATP → ADP + proton + 1,2-ditetradec-7-enoyl-sn-glycerol 3-phosphate in the cytosol. diacylglycerol kinase (n-C14:1) (EC 2.7.1.107), encoded by 469589.3.peg.2508. MetaNetX MNXR94181.
- CTP + proton + 1,2-ditetradec-7-enoyl-sn-glycerol 3-phosphate → CDP-1,2-ditetradec-7-enoylglycerol + Diphosphate in the cytosol. CDP-diacylglycerol synthetase (n-C14:1) (EC 2.7.7.41), encoded by 469589.3.peg.2399. MetaNetX MNXR68649.
- CDP-1,2-ditetradec-7-enoylglycerol + L-serine → CMP + proton + phosphatidylserine (ditetradec-7-enoyl, n-C14:1) in the cytosol. Phosphatidylserine syntase (n-C14:1) (EC 2.7.8.8), encoded by 469589.3.peg.3132. MetaNetX MNXR69814.
- proton + phosphatidylserine (ditetradec-7-enoyl, n-C14:1) → Carbon dioxide + phosphatidylethanolamine (ditetradec-7-enoyl, n-C14:1) in the cytosol. Phosphatidylserine decarboxylase (n-C14:1) (EC 4.1.1.65), encoded by 469589.3.peg.3133. MetaNetX MNXR94266.
- Water + phosphatidylethanolamine (ditetradec-7-enoyl, n-C14:1) → 2-Acyl-sn-glycero-3-phosphoethanolamine (n-C14:1) + proton + tetradecenoate (n-C14:1) in the cytosol. Phospholipase A1 (phosphatidylethanolamine, n-C14:1) (EC 3.1.1.32), encoded by 469589.3.peg.3859. MetaNetX MNXR94246.
- 2-Acyl-sn-glycero-3-phosphoethanolamine (n-C14:1) + Water → sn-Glycero-3-phosphoethanolamine + proton + tetradecenoate (n-C14:1) in the cytosol. Lysophospholipase L2 (2-acylglycerophosphoethanolamine, n-C14:1) (EC 3.1.1.5), encoded by 469589.3.peg.2898. MetaNetX MNXR94218.
- Water + phosphatidylethanolamine (ditetradec-7-enoyl, n-C14:1) → 1-Acyl-sn-glycero-3-phosphoethanolamine (n-C14:1) + proton + tetradecenoate (n-C14:1) in the cytosol. Phospholipase A2 (phosphatidylethanolamine, n-C14:1) (EC 3.1.1.4), encoded by 469589.3.peg.3859. MetaNetX MNXR94257.
- 1-Acyl-sn-glycero-3-phosphoethanolamine (n-C14:1) + Water → sn-Glycero-3-phosphoethanolamine + proton + tetradecenoate (n-C14:1) in the cytosol. Lysophospholipase L1 (2-acylglycerophosphoethanolamine, n-C14:1) (EC 3.1.1.5), encoded by 469589.3.peg.2898. MetaNetX MNXR94195.
- Water + 1,2-ditetradec-7-enoyl-sn-glycerol 3-phosphate → 2-tetradec-7-enoyl-sn-glycerol 3-phosphate + tetradecenoate (n-C14:1) in the cytosol. Phospholipase A1 (phosphatidate, n-C14:1) (EC 3.1.1.32), encoded by 469589.3.peg.3859. MetaNetX MNXR69723.
- 2-tetradec-7-enoyl-sn-glycerol 3-phosphate + Water → Glycerol 3-phosphate + 2 proton + tetradecenoate (n-C14:1) in the cytosol. Lysophospholipase L2 (2-acylglycerophosphotidate, n-C14:1) (EC 3.1.1.5), encoded by 469589.3.peg.2898. MetaNetX MNXR69349.
- Water + 1,2-ditetradec-7-enoyl-sn-glycerol 3-phosphate → 1-tetradec-7-enoyl-sn-glycerol 3-phosphate + proton + tetradecenoate (n-C14:1) in the cytosol. Phospholipase A2 (phosphatidate, n-C14:1) (EC 3.1.1.4), encoded by 469589.3.peg.3859. MetaNetX MNXR69745.
- 1-tetradec-7-enoyl-sn-glycerol 3-phosphate + cis-tetradec-7-enoyl-[acyl-carrier protein] (n-C14:1) → acyl carrier protein + 1,2-ditetradec-7-enoyl-sn-glycerol 3-phosphate in the cytosol. 1-tetradec-7-enoyl-sn-glycerol 3-phosphate O-acyltransferase (n-C14:1) (EC 2.3.1.51), encoded by 469589.3.peg.2900. MetaNetX MNXR68313.
- 1-tetradec-7-enoyl-sn-glycerol 3-phosphate + Water → Glycerol 3-phosphate + proton + tetradecenoate (n-C14:1) in the cytosol. Lysophospholipase L1 (2-acylglycerophosphotidate, n-C14:1) (EC 3.1.1.5), encoded by 469589.3.peg.2898. MetaNetX MNXR69333.
- 1,2-Diacyl-sn-glycerol (dihexadecanoyl, n-C16:0) + ATP → ADP + proton + 1,2-dihexadecanoyl-sn-glycerol 3-phosphate in the cytosol. diacylglycerol kinase (n-C16:0) (EC 2.7.1.107), encoded by 469589.3.peg.2508. MetaNetX MNXR82117.
- 1,2-Diacyl-sn-glycerol (dihexadec-9-enoyl, n-C16:1) + ATP → ADP + proton + 1,2-dihexadec-9-enoyl-sn-glycerol 3-phosphate in the cytosol. diacylglycerol kinase (n-C16:1) (EC 2.7.1.107), encoded by 469589.3.peg.2508. MetaNetX MNXR94182.
- CTP + proton + 1,2-dihexadec-9-enoyl-sn-glycerol 3-phosphate → CDP-1,2-dihexadec-9-enoylglycerol + Diphosphate in the cytosol. CDP-diacylglycerol synthetase (n-C16:1) (EC 2.7.7.41), encoded by 469589.3.peg.2399. MetaNetX MNXR68652.
- CDP-1,2-dihexadec-9-enoylglycerol + L-serine → CMP + proton + phosphatidylserine (dihexadec-9-enoyl, n-C16:1) in the cytosol. Phosphatidylserine syntase (n-C16:1) (EC 2.7.8.8), encoded by 469589.3.peg.3132. MetaNetX MNXR69816.
- proton + phosphatidylserine (dihexadec-9-enoyl, n-C16:1) → Carbon dioxide + phosphatidylethanolamine (dihexadec-9enoyl, n-C16:1) in the cytosol. Phosphatidylserine decarboxylase (n-C16:1) (EC 4.1.1.65), encoded by 469589.3.peg.3133. MetaNetX MNXR84036.
- Water + phosphatidylethanolamine (dihexadec-9enoyl, n-C16:1) → 2-Acyl-sn-glycero-3-phosphoethanolamine (n-C16:1) + proton + Hexadecenoate (n-C16:1) in the cytosol. Phospholipase A1 (phosphatidylethanolamine, n-C16:1) (EC 3.1.1.32), encoded by 469589.3.peg.3859. MetaNetX MNXR94247.
- 2-Acyl-sn-glycero-3-phosphoethanolamine (n-C16:1) + Water → sn-Glycero-3-phosphoethanolamine + proton + Hexadecenoate (n-C16:1) in the cytosol. Lysophospholipase L2 (2-acylglycerophosphoethanolamine, n-C16:1) (EC 3.1.1.5), encoded by 469589.3.peg.2898. MetaNetX MNXR94219.
- Water + phosphatidylethanolamine (dihexadec-9enoyl, n-C16:1) → 1-Acyl-sn-glycero-3-phosphoethanolamine (n-C16:1) + proton + Hexadecenoate (n-C16:1) in the cytosol. Phospholipase A2 (phosphatidylethanolamine, n-C16:1) (EC 3.1.1.4), encoded by 469589.3.peg.3859. MetaNetX MNXR94259.
- 1-Acyl-sn-glycero-3-phosphoethanolamine (n-C16:1) + Water → sn-Glycero-3-phosphoethanolamine + proton + Hexadecenoate (n-C16:1) in the cytosol. Lysophospholipase L1 (2-acylglycerophosphoethanolamine, n-C16:1) (EC 3.1.1.5), encoded by 469589.3.peg.2898. MetaNetX MNXR94196.
- Water + 1,2-dihexadec-9-enoyl-sn-glycerol 3-phosphate → 2-hexadec-9-enoyl-sn-glycerol 3-phosphate + Hexadecenoate (n-C16:1) in the cytosol. Phospholipase A1 (phosphatidate, n-C16:1) (EC 3.1.1.32), encoded by 469589.3.peg.3859. MetaNetX MNXR80400.
- 2-hexadec-9-enoyl-sn-glycerol 3-phosphate + Water → Glycerol 3-phosphate + 2 proton + Hexadecenoate (n-C16:1) in the cytosol. Lysophospholipase L2 (2-acylglycerophosphotidate, n-C16:1) (EC 3.1.1.5), encoded by 469589.3.peg.2898. MetaNetX MNXR80385.
- Water + 1,2-dihexadec-9-enoyl-sn-glycerol 3-phosphate → 1-hexadec-9-enoyl-sn-glycerol 3-phosphate + proton + Hexadecenoate (n-C16:1) in the cytosol. Phospholipase A2 (phosphatidate, n-C16:1) (EC 3.1.1.4), encoded by 469589.3.peg.3859. MetaNetX MNXR80403.
- 1-hexadec-9-enoyl-sn-glycerol 3-phosphate + cis-hexadec-9-enoyl-[acyl-carrier protein] (n-C16:1) → acyl carrier protein + 1,2-dihexadec-9-enoyl-sn-glycerol 3-phosphate in the cytosol. 1-hexadec-7-enoyl-sn-glycerol 3-phosphate O-acyltransferase (n-C16:1) (EC 2.3.1.51), encoded by 469589.3.peg.2900. MetaNetX MNXR81585.
- 1-hexadec-9-enoyl-sn-glycerol 3-phosphate + Water → Glycerol 3-phosphate + proton + Hexadecenoate (n-C16:1) in the cytosol. Lysophospholipase L1 (2-acylglycerophosphotidate, n-C16:1) (EC 3.1.1.5), encoded by 469589.3.peg.2898. MetaNetX MNXR80380.
- 1,2-Diacyl-sn-glycerol (dioctadecanoyl, n-C18:0) + ATP → ADP + proton + 1,2-dioctadecanoyl-sn-glycerol 3-phosphate in the cytosol. diacylglycerol kinase (n-C18:0) (EC 2.7.1.107), encoded by 469589.3.peg.2508. MetaNetX MNXR94183.
- 1,2-Diacyl-sn-glycerol (dioctadec-11-enoyl, n-C18:1) + ATP → ADP + proton + 1,2-dioctadec-11-enoyl-sn-glycerol 3-phosphate in the cytosol. diacylglycerol kinase (n-C18:1) (EC 2.7.1.107), encoded by 469589.3.peg.2508. MetaNetX MNXR94184.
- CTP + proton + 1,2-dioctadec-11-enoyl-sn-glycerol 3-phosphate → CDP-1,2-dioctadec-11-enoylglycerol + Diphosphate in the cytosol. CDP-diacylglycerol synthetase (n-C18:1) (EC 2.7.7.41), encoded by 469589.3.peg.2399. MetaNetX MNXR68654.
- CDP-1,2-dioctadec-11-enoylglycerol + L-serine → CMP + proton + phosphatidylserine (dioctadec-11-enoyl, n-C18:1) in the cytosol. Phosphatidylserine syntase (n-C18:1) (EC 2.7.8.8), encoded by 469589.3.peg.3132. MetaNetX MNXR69818.
- proton + phosphatidylserine (dioctadec-11-enoyl, n-C18:1) → Carbon dioxide + phosphatidylethanolamine (dioctadec-11-enoyl, n-C18:1) in the cytosol. Phosphatidylserine decarboxylase (n-C18:1) (EC 4.1.1.65), encoded by 469589.3.peg.3133. MetaNetX MNXR69807.
- Water + phosphatidylethanolamine (dioctadec-11-enoyl, n-C18:1) → 2-Acyl-sn-glycero-3-phosphoethanolamine (n-C18:1) + proton + octadecenoate (n-C18:1) in the cytosol. Phospholipase A1 (phosphatidylethanolamine, n-C18:1) (EC 3.1.1.32), encoded by 469589.3.peg.3859. MetaNetX MNXR94248.
- 2-Acyl-sn-glycero-3-phosphoethanolamine (n-C18:1) + Water → sn-Glycero-3-phosphoethanolamine + proton + octadecenoate (n-C18:1) in the cytosol. Lysophospholipase L2 (2-acylglycerophosphoethanolamine, n-C18:1) (EC 3.1.1.5), encoded by 469589.3.peg.2898. MetaNetX MNXR94220.
- Water + phosphatidylethanolamine (dioctadec-11-enoyl, n-C18:1) → 1-Acyl-sn-glycero-3-phosphoethanolamine (n-C18:1) + proton + octadecenoate (n-C18:1) in the cytosol. Phospholipase A2 (phosphatidylethanolamine, n-C18:1) (EC 3.1.1.4), encoded by 469589.3.peg.3859. MetaNetX MNXR80406.
- 1-Acyl-sn-glycero-3-phosphoethanolamine (n-C18:1) + Water → sn-Glycero-3-phosphoethanolamine + proton + octadecenoate (n-C18:1) in the cytosol. Lysophospholipase L1 (2-acylglycerophosphoethanolamine, n-C18:1) (EC 3.1.1.5), encoded by 469589.3.peg.2898. MetaNetX MNXR80383.
- Water + 1,2-dioctadec-11-enoyl-sn-glycerol 3-phosphate → 2-octadec-11-enoyl-sn-glycerol 3-phosphate + octadecenoate (n-C18:1) in the cytosol. Phospholipase A1 (phosphatidate, n-C18:1) (EC 3.1.1.32), encoded by 469589.3.peg.3859. MetaNetX MNXR69727.
- 2-octadec-11-enoyl-sn-glycerol 3-phosphate + Water → Glycerol 3-phosphate + 2 proton + octadecenoate (n-C18:1) in the cytosol. Lysophospholipase L2 (2-acylglycerophosphotidate, n-C18:1) (EC 3.1.1.5), encoded by 469589.3.peg.2898. MetaNetX MNXR69352.
- Water + 1,2-dioctadec-11-enoyl-sn-glycerol 3-phosphate → 1-octadec-11-enoyl-sn-glycerol 3-phosphate + proton + octadecenoate (n-C18:1) in the cytosol. Phospholipase A2 (phosphatidate, n-C18:1) (EC 3.1.1.4), encoded by 469589.3.peg.3859. MetaNetX MNXR69749.
- 1-octadec-11-enoyl-sn-glycerol 3-phosphate + cis-octadec-11-enoyl-[acyl-carrier protein] (n-C18:1) → acyl carrier protein + 1,2-dioctadec-11-enoyl-sn-glycerol 3-phosphate in the cytosol. 1-octadec-7-enoyl-sn-glycerol 3-phosphate O-acyltransferase (n-C18:1) (EC 2.3.1.51), encoded by 469589.3.peg.2900. MetaNetX MNXR81588.
- 1-octadec-11-enoyl-sn-glycerol 3-phosphate + Water → Glycerol 3-phosphate + proton + octadecenoate (n-C18:1) in the cytosol. Lysophospholipase L1 (2-acylglycerophosphotidate, n-C18:1) (EC 3.1.1.5), encoded by 469589.3.peg.2898. MetaNetX MNXR69337.
- sn-Glycero-3-phosphocholine + Water → Choline + Glycerol 3-phosphate + proton in the cytosol. Glycerophosphodiester Phosphodiesterase (Glycerophosphocholine) (EC 3.1.4.2, 3.1.4.46), encoded by 469589.3.peg.1301 or 469589.3.peg.969. Rhea 16064; KEGG R01030; MetaNetX MNXR100410.
- 1,2-Dianteisoheptadecanoyl-sn-glycerol + ATP → ADP + proton + 1,2-dianteisoheptadecanoyl-sn-glycerol 3-phosphate (14-methyl-hexadecanoyl, anteiso-C17) in the cytosol. anteisoheptadecanoyl-Diacylglycerol kinase (EC 2.7.1.107), encoded by 469589.3.peg.2508. MetaNetX MNXR28711.
- 1,2-Dianteisopentadecanoyl-sn-glycerol + ATP → ADP + proton + 1,2-dianteisopentadecanoyl-sn-glycerol 3-phosphate (12-methyl-tetradecanoyl, anteiso-C15) in the cytosol. anteisopentadecanoyl-Diacylglycerol kinase (EC 2.7.1.107), encoded by 469589.3.peg.2508. MetaNetX MNXR28714.
- 1,2-Diisoheptadecanoyl-sn-glycerol + ATP → ADP + proton + 1,2-diisoheptadecanoyl-sn-glycerol 3-phosphate (15-methyl-hexadecanoyl, iso-C17) in the cytosol. isoheptadecanoyl-Diacylglycerol kinase (EC 2.7.1.107), encoded by 469589.3.peg.2508. MetaNetX MNXR28710.
- 1,2-Diisohexadecanoyl-sn-glycerol + ATP → ADP + proton + 1,2-diisohexadecanoyl-sn-glycerol 3-phosphate (14-methyl-pentadecanoyl, iso-C16) in the cytosol. isohexadecanoyl-Diacylglycerol kinase (EC 2.7.1.107), encoded by 469589.3.peg.2508. MetaNetX MNXR28715.
- 1,2-Diisopentadecanoyl-sn-glycerol + ATP → ADP + proton + 1,2-diisopentadecanoyl-sn-glycerol 3-phosphate (13-methyl-tetradecanoyl, iso-C15) in the cytosol. isopentadecanoyl-Diacylglycerol kinase (EC 2.7.1.107), encoded by 469589.3.peg.2508. MetaNetX MNXR28713.
- 1,2-Diisotetradecanoyl-sn-glycerol + ATP → ADP + proton + 1,2-diisotetradecanoyl-sn-glycerol 3-phosphate (12-methyl-tridecanoyl, iso-C14) in the cytosol. isotetradecanoyl-Diacylglycerol kinase (EC 2.7.1.107), encoded by 469589.3.peg.2508. MetaNetX MNXR28712.
- 2-Acyl-sn-glycero-3-phosphoethanolamine (n-C18:0) + Water → sn-Glycero-3-phosphoethanolamine + proton + octadecanoate (n-C18:0) in the cytosol. Lysophospholipase L2 (2-acylglycerophosphoethanolamine, n-C18:0) (EC 3.1.1.5), encoded by 469589.3.peg.2898. MetaNetX MNXR69371.
- Water + Phosphatidylglycerol (didodecanoyl, n-C12:0) → 2-Acyl-sn-glycero-3-phosphoglycerol (n-C12:0) + laurate + proton in the cytosol. Phospholipase A1 (phosphatidylglycerol, n-C12:0) (EC 3.1.1.32), encoded by 469589.3.peg.3859. MetaNetX MNXR94249.
- 2-Acyl-sn-glycero-3-phosphoglycerol (n-C12:0) + Water → laurate + Glycerophosphoglycerol + proton in the cytosol. Lysophospholipase L2 (2-acylglycerophosphoglycerol, n-C12:0) (EC 3.1.1.5), encoded by 469589.3.peg.2898. MetaNetX MNXR94221.
- Glycerophosphoglycerol + Water → Glycerol 3-phosphate + Glycerol + proton in the cytosol. Glycerophosphodiester phosphodiesterase (Glycerophosphoglycerol) (EC 3.1.4.46), encoded by 469589.3.peg.1301 or 469589.3.peg.969. MetaNetX MNXR69183.
- Water + Phosphatidylglycerol (ditetradecanoyl, n-C14:0) → 2-Acyl-sn-glycero-3-phosphoglycerol (n-C14:0) + proton + tetradecanoate (n-C14:0) in the cytosol. Phospholipase A1 (phosphatidylglycerol, n-C14:0) (EC 3.1.1.32), encoded by 469589.3.peg.3859. MetaNetX MNXR94250.
- 2-Acyl-sn-glycero-3-phosphoglycerol (n-C14:0) + Water → Glycerophosphoglycerol + proton + tetradecanoate (n-C14:0) in the cytosol. Lysophospholipase L2 (2-acylglycerophosphoglycerol, n-C14:0) (EC 3.1.1.5), encoded by 469589.3.peg.2898. MetaNetX MNXR94222.
- Water + Phosphatidylglycerol (ditetradec-7-enoyl, n-C14:1) → 2-Acyl-sn-glycero-3-phosphoglycerol (n-C14:1) + proton + tetradecenoate (n-C14:1) in the cytosol. Phospholipase A1 (phosphatidylglycerol, n-C14:1) (EC 3.1.1.32), encoded by 469589.3.peg.3859. MetaNetX MNXR94251.
- 2-Acyl-sn-glycero-3-phosphoglycerol (n-C14:1) + Water → Glycerophosphoglycerol + proton + tetradecenoate (n-C14:1) in the cytosol. Lysophospholipase L2 (2-acylglycerophosphoglycerol, n-C14:1) (EC 3.1.1.5), encoded by 469589.3.peg.2898. MetaNetX MNXR94223.
- Water + Phosphatidylglycerol (dihexadecanoyl, n-C16:0) → 2-Acyl-sn-glycero-3-phosphoglycerol (n-C16:0) + proton + Hexadecanoate (n-C16:0) in the cytosol. Phospholipase A1 (phosphatidylglycerol, n-C16:0) (EC 3.1.1.32), encoded by 469589.3.peg.3859. MetaNetX MNXR94252.
- 2-Acyl-sn-glycero-3-phosphoglycerol (n-C16:0) + Water → Glycerophosphoglycerol + proton + Hexadecanoate (n-C16:0) in the cytosol. Lysophospholipase L2 (2-acylglycerophosphoglycerol, n-C16:0) (EC 3.1.1.5), encoded by 469589.3.peg.2898. MetaNetX MNXR94224.
- Water + Phosphatidylglycerol (dihexadec-9-enoyl, n-C16:1) → 2-Acyl-sn-glycero-3-phosphoglycerol (n-C16:1) + proton + Hexadecenoate (n-C16:1) in the cytosol. Phospholipase A1 (phosphatidylglycerol, n-C16:1) (EC 3.1.1.32), encoded by 469589.3.peg.3859. MetaNetX MNXR94253.
- 2-Acyl-sn-glycero-3-phosphoglycerol (n-C16:1) + Water → Glycerophosphoglycerol + proton + Hexadecenoate (n-C16:1) in the cytosol. Lysophospholipase L2 (2-acylglycerophosphoglycerol, n-C16:1) (EC 3.1.1.5), encoded by 469589.3.peg.2898. MetaNetX MNXR94225.
- Water + Phosphatidylglycerol (dioctadecanoyl, n-C18:0) → 2-Acyl-sn-glycero-3-phosphoglycerol (n-C18:0) + proton + octadecanoate (n-C18:0) in the cytosol. Phospholipase A1 (phosphatidylglycerol, n-C18:0) (EC 3.1.1.32), encoded by 469589.3.peg.3859. MetaNetX MNXR94254.
- 2-Acyl-sn-glycero-3-phosphoglycerol (n-C18:0) + Water → Glycerophosphoglycerol + proton + octadecanoate (n-C18:0) in the cytosol. Lysophospholipase L2 (2-acylglycerophosphoglycerol, n-C18:0) (EC 3.1.1.5), encoded by 469589.3.peg.2898. MetaNetX MNXR94226.
- Water + Phosphatidylglycerol (dioctadec-11-enoyl, n-C18:1) → 2-Acyl-sn-glycero-3-phosphoglycerol (n-C18:1) + proton + octadecenoate (n-C18:1) in the cytosol. Phospholipase A1 (phosphatidylglycerol, n-C18:1) (EC 3.1.1.32), encoded by 469589.3.peg.3859. MetaNetX MNXR94255.
- 2-Acyl-sn-glycero-3-phosphoglycerol (n-C18:1) + Water → Glycerophosphoglycerol + proton + octadecenoate (n-C18:1) in the cytosol. Lysophospholipase L2 (2-acylglycerophosphoglycerol, n-C18:1) (EC 3.1.1.5), encoded by 469589.3.peg.2898. MetaNetX MNXR94227.
- Water + Phosphatidylglycerol (didodecanoyl, n-C12:0) → 1-Acyl-sn-glycero-3-phosphoglycerol (n-C12:0) + laurate + proton in the cytosol. Phospholipase A2 (phosphatidylglycerol, n-C12:0) (EC 3.1.1.4), encoded by 469589.3.peg.3859. MetaNetX MNXR94260.
- 1-Acyl-sn-glycero-3-phosphoglycerol (n-C12:0) + Water → laurate + Glycerophosphoglycerol + proton in the cytosol. Lysophospholipase L1 (2-acylglycerophosphoglycerol, n-C12:0) (EC 3.1.1.5), encoded by 469589.3.peg.2898. MetaNetX MNXR94197.
- Water + Phosphatidylglycerol (ditetradecanoyl, n-C14:0) → 1-Acyl-sn-glycero-3-phosphoglycerol (n-C14:0) + proton + tetradecanoate (n-C14:0) in the cytosol. Phospholipase A2 (phosphatidylglycerol, n-C14:0) (EC 3.1.1.4), encoded by 469589.3.peg.3859. MetaNetX MNXR94261.
- 1-Acyl-sn-glycero-3-phosphoglycerol (n-C14:0) + Water → Glycerophosphoglycerol + proton + tetradecanoate (n-C14:0) in the cytosol. Lysophospholipase L1 (2-acylglycerophosphoglycerol, n-C14:0) (EC 3.1.1.5), encoded by 469589.3.peg.2898. MetaNetX MNXR94198.
- Water + Phosphatidylglycerol (ditetradec-7-enoyl, n-C14:1) → 1-Acyl-sn-glycero-3-phosphoglycerol (n-C14:1) + proton + tetradecenoate (n-C14:1) in the cytosol. Phospholipase A2 (phosphatidylglycerol, n-C14:1) (EC 3.1.1.4), encoded by 469589.3.peg.3859. MetaNetX MNXR94262.
- 1-Acyl-sn-glycero-3-phosphoglycerol (n-C14:1) + Water → Glycerophosphoglycerol + proton + tetradecenoate (n-C14:1) in the cytosol. Lysophospholipase L1 (2-acylglycerophosphoglycerol, n-C14:1) (EC 3.1.1.5), encoded by 469589.3.peg.2898. MetaNetX MNXR94199.
- Water + Phosphatidylglycerol (dihexadecanoyl, n-C16:0) → 1-Acyl-sn-glycero-3-phosphoglycerol (n-C16:0) + proton + Hexadecanoate (n-C16:0) in the cytosol. Phospholipase A2 (phosphatidylglycerol, n-C16:0) (EC 3.1.1.4), encoded by 469589.3.peg.3859. MetaNetX MNXR94263.
- 1-Acyl-sn-glycero-3-phosphoglycerol (n-C16:0) + Water → Glycerophosphoglycerol + proton + Hexadecanoate (n-C16:0) in the cytosol. Lysophospholipase L1 (2-acylglycerophosphoglycerol, n-C16:0) (EC 3.1.1.5), encoded by 469589.3.peg.2898. MetaNetX MNXR94200.
- Water + Phosphatidylglycerol (dihexadec-9-enoyl, n-C16:1) → 1-Acyl-sn-glycero-3-phosphoglycerol (n-C16:1) + proton + Hexadecenoate (n-C16:1) in the cytosol. Phospholipase A2 (phosphatidylglycerol, n-C16:1) (EC 3.1.1.4), encoded by 469589.3.peg.3859. MetaNetX MNXR94264.
- 1-Acyl-sn-glycero-3-phosphoglycerol (n-C16:1) + Water → Glycerophosphoglycerol + proton + Hexadecenoate (n-C16:1) in the cytosol. Lysophospholipase L1 (2-acylglycerophosphoglycerol, n-C16:1) (EC 3.1.1.5), encoded by 469589.3.peg.2898. MetaNetX MNXR94201.
- Water + Phosphatidylglycerol (dioctadecanoyl, n-C18:0) → 1-Acyl-sn-glycero-3-phosphoglycerol (n-C18:0) + proton + octadecanoate (n-C18:0) in the cytosol. Phospholipase A2 (phosphatidylglycerol, n-C18:0) (EC 3.1.1.4), encoded by 469589.3.peg.3859. MetaNetX MNXR94265.
- 1-Acyl-sn-glycero-3-phosphoglycerol (n-C18:0) + Water → Glycerophosphoglycerol + proton + octadecanoate (n-C18:0) in the cytosol. Lysophospholipase L1 (2-acylglycerophosphoglycerol, n-C18:0) (EC 3.1.1.5), encoded by 469589.3.peg.2898. MetaNetX MNXR94202.
- Water + Phosphatidylglycerol (dioctadec-11-enoyl, n-C18:1) → 1-Acyl-sn-glycero-3-phosphoglycerol (n-C18:1) + proton + octadecenoate (n-C18:1) in the cytosol. Phospholipase A2 (phosphatidylglycerol, n-C18:1) (EC 3.1.1.4), encoded by 469589.3.peg.3859. MetaNetX MNXR69763.
- 1-Acyl-sn-glycero-3-phosphoglycerol (n-C18:1) + Water → Glycerophosphoglycerol + proton + octadecenoate (n-C18:1) in the cytosol. Lysophospholipase L1 (2-acylglycerophosphoglycerol, n-C18:1) (EC 3.1.1.5), encoded by 469589.3.peg.2898. MetaNetX MNXR69346.